Path2Models BMID000000141235: Isoquinoline alkaloid biosynthesis
Organism: Trichodesmium erythraeum (strain IMS101)
3 reactions and 6 genes.
The model assigns no subsystems; reactions are grouped by the KEGG pathway of their KEGG reaction, so a group may be only a fragment of its pathway. Arrows are two-way because the pipeline did not curate directions.

reaction | equation | compartment | EC | gene rule | PMID
4-(2-Aminoethyl)-1,2-benzenediol:oxygen oxidoreductase(deaminating)(flavin-containing) | H2O + dopamine + dioxygen <-> 3,4-dihydroxyphenylacetaldehyde + NH4(+) + hydrogen peroxide | intracellular | 1.4.3.21, 1.4.3.4, 1.4.3.6, 1.4.9.2 | Tery_1366 or Tery_1383 or MetaCyc_GJDR_1391_MONOMER | -
L-Tyrosine:oxygen oxidoreductase (deaminating) | H(+) + H2O + dioxygen + L-tyrosine zwitterion <-> H(+) + NH4(+) + 3-(4-hydroxyphenyl)pyruvate + hydrogen peroxide | intracellular | 1.4.3.2 | Tery_0293 or Tery_3525 or Tery_4690 | -
L-tyrosine:2-oxoglutarate aminotransferase | 2-oxoglutarate + L-tyrosine zwitterion <-> 3-(4-hydroxyphenyl)pyruvate + L-glutamate | intracellular | 2.6.1.1, 2.6.1.5, 2.6.1.57, 2.6.1.9 | Tery_0293 or Tery_3525 or Tery_4690 | -